Pathway: Base excision repair - Rhodopseudomonas sp. P2A-2r
KEGG pathway rhor03410
Organism: Rhodopseudomonas sp. P2A-2r (Prokaryotes > Bacteria > Alphaproteobacteria > Rhodopseudomonas)
Derived from the reference map by orthology, which does not show that the pathway is active here.
Only part of this genome's gene assignments is listed here.
Class: Genetic Information Processing > Replication and repair

Genes:
  ONR75_01485: exodeoxyribonuclease III [K01142; EC 3.1.11.2]
  xth (ONR75_19320): (GenBank) exodeoxyribonuclease III [K01142; EC 3.1.11.2]
  ONR75_27335: exodeoxyribonuclease III [K01142; EC 3.1.11.2]
  ONR75_28825: DNA-3-methyladenine glycosylase I [K01246; EC 3.2.2.20]
  ONR75_05460: DNA-3-methyladenine glycosylase 2 family protein [K01247; EC 3.2.2.21]
  ligA (ONR75_27640): (GenBank) NAD-dependent DNA ligase LigA [K01972; EC 6.5.1.2]
  polA (ONR75_30240): (GenBank) DNA polymerase I [K02335; EC 2.7.7.7]
  mutY (ONR75_29330): (GenBank) A/G-specific adenine glycosylase [K03575; EC 3.2.2.31]
  ONR75_17505: DNA-3-methyladenine glycosylase [K03652; EC 3.2.2.21]
  recJ (ONR75_17050): single-stranded-DNA-specific exonuclease [K07462; EC 3.1.-.-]
  mutM (ONR75_00700): (GenBank) bifunctional DNA-formamidopyrimidine glycosylase/DNA-(apurinic or apyrimidinic site) lyase [K10563; EC 3.2.2.23, 4.2.99.18]
  nth (ONR75_01135): (GenBank) endonuclease III [K10773; EC 3.2.2.-, 4.2.99.18]
  ONR75_07085: uracil-DNA glycosylase [K21929; EC 3.2.2.27]
  ONR75_15300: uracil-DNA glycosylase [K21929; EC 3.2.2.27]
  ONR75_22785: UdgX family uracil-DNA binding protein [K21929; EC 3.2.2.27]
